Murein Recycling in an organism or community that the file does not name
Subsystem of E. coli iJR904 (bioasp/meneco-pp), a genome-scale metabolic model of an organism or community that the file does not name. It holds 25 reactions.
The model file names no subsystems; reactions are grouped by the subsystem or pathway that their identifiers have in BiGG, VMH, KEGG or MetaCyc, so a group may be only a fragment of its pathway.

reaction | equation | compartment | EC | gene rule | PMID
4PCP: Tetrapeptide L,D-carboxypeptidase | L-alanine-D-glutamate-meso-2,6-diaminoheptanedioate-D-alanine + H2O => L-alanine-D-glutamate-meso-2,6-diaminoheptanedioate + ala-D | cytosol | - | - | -
LADGMDH: L-alanyl-gamma-D-glutamyl-meso-diaminopimelate hydrolase | L-alanine-D-glutamate-meso-2,6-diaminoheptanedioate + H2O => L-alanine-D-glutamate + Meso-2,6-Diaminoheptanedioate | cytosol | - | - | -
ALAGLUE: L-alanyl-gamma-glutamate epimerase | L-alanine-D-glutamate <=> L-alanine-L-glutamate | cytosol | 5.1.1.20 | - | -
LALGP: L-alanyl-gamma-L-glutamate peptidase | L-alanine-L-glutamate + H2O => glu-L + ala-L | cytosol | 3.4.13.18 | - | -
UM3PL: UDP-N-acetylmuramate:L-alanyl-gamma-D-glutamyl-meso-diaminopimelate ligase | L-alanine-D-glutamate-meso-2,6-diaminoheptanedioate + ATP C10H12N5O13P3 + UDP-N-acetylmuramate => ADP C10H12N5O10P2 + H+ + UDP-N-acetylmuramoyl-L-alanyl-D-gamma-glutamyl-meso-2,6-diaminopimelate + Phosphate | cytosol | - | - | -
AGM3PA: N-Acetyl-D-glucosamine(anhydrous)N-Acetylmuramyl-tripeptide amidase | N-Acetyl-D-glucosamine(anhydrous)N-Acetylmuramyl-tripeptide + H2O => L-alanine-D-glutamate-meso-2,6-diaminoheptanedioate + N-Acetyl-D-glucosamine(anhydrous)N-Acetylmuramic acid | cytosol | - | - | -
AGMH: N-Acetyl-D-glucosamine(anhydrous)N-Acetylmuramyl beta -1,4-N-acetylglucosaminidase | N-Acetyl-D-glucosamine(anhydrous)N-Acetylmuramic acid + H2O => N-Acetyl-D-glucosamine + 1,6-anhydrous-N-Acetylmuramate | cytosol | - | - | -
ACGAMK: N-acetylglucosamine kinase | N-Acetyl-D-glucosamine + ATP C10H12N5O13P3 => ADP C10H12N5O10P2 + H+ + N-Acetyl-D-glucosamine 6-phosphate | cytosol | 2.7.1.59 | - | -
AGM3PH: N-Acetyl-D-glucosamine(anhydrous)N-Acetylmuramyl-tripeptide beta -1,4-N-acetylglucosaminidase | N-Acetyl-D-glucosamine(anhydrous)N-Acetylmuramyl-tripeptide + H2O => 1,6-anhydrous-N-Acetylmuramyl-tripeptide + N-Acetyl-D-glucosamine | cytosol | - | - | -
AM3PA: Anhydrous-N-Acetylmuramyl-tripeptide amidase | 1,6-anhydrous-N-Acetylmuramyl-tripeptide + H2O => L-alanine-D-glutamate-meso-2,6-diaminoheptanedioate + 1,6-anhydrous-N-Acetylmuramate | cytosol | - | - | -
AGM4PH: N-Acetyl-D-glucosamine(anhydrous)N-Acetylmuramyl-tetrapeptide beta -1,4-N-acetylglucosaminidase | N-Acetyl-D-glucosamine(anhydrous)N-Acetylmuramyl-tetrapeptide + H2O => N-Acetyl-D-glucosamine + 1,6-anhydrous-N-Acetylmuramyl-tetrapeptide | cytosol | - | - | -
AM4PCP: Anhydrous-N-Acetylmuramyl-tetrapeptide L,D-carboxypeptidase | 1,6-anhydrous-N-Acetylmuramyl-tetrapeptide + H2O => 1,6-anhydrous-N-Acetylmuramyl-tripeptide + ala-D | cytosol | - | - | -
ALAALAD: D-alanine-D-alanine dipeptidase | D-Alanyl-D-alanine + H2O => 2 ala-D | cytosol | 3.4.13.22 | - | -
MDDEP3pp: Murein D,D-endopeptidase (murein5px4p) (periplasm) | H2O + Two disacharide linked murein units, pentapeptide crosslinked tetrapeptide (A2pm->D-ala) (middle of chain) => Two linked disacharide pentapeptide and tetrapeptide murein units (uncrosslinked, middle of chain) | periplasm | - | - | -
MDDEP4pp: Murein D,D-endopeptidase (murein4px4px4p) (periplasm) | H2O + Three disacharide linked murein units (tetrapeptide crosslinked tetrapeptide (A2pm->D-ala) & tetrapeptide corsslinked tetrapeptide (A2pm->D-ala)) (middle of chain) => Three disacharide linked murein units (tetrapeptide crosslinked tetrapeptide (A2pm->D-ala), one uncrosslinked tetrapaptide) (middle of chain) | periplasm | - | - | -
MLTGY4pp: Murein lytic transglycosylase (murein4px4p4p) (periplasm) | Three disacharide linked murein units (tetrapeptide crosslinked tetrapeptide (A2pm->D-ala), one uncrosslinked tetrapaptide) (middle of chain) => N-Acetyl-D-glucosamine(anhydrous)N-Acetylmuramyl-tetrapeptide + Two disacharide linked murein units, tetrapeptide corsslinked tetrapeptide (A2pm->D-ala) (middle of chain) | periplasm | - | - | -
AGM4PApp: N-Acetyl-D-glucosamine(anhydrous)N-Acetylmuramyl-tetrapeptide amidase (periplasm) | N-Acetyl-D-glucosamine(anhydrous)N-Acetylmuramyl-tetrapeptide + H2O => L-alanine-D-glutamate-meso-2,6-diaminoheptanedioate-D-alanine + N-Acetyl-D-glucosamine(anhydrous)N-Acetylmuramic acid | periplasm | - | - | -
4PCPpp: Tetrapeptide L,D-carboxypeptidase (periplasm) | L-alanine-D-glutamate-meso-2,6-diaminoheptanedioate-D-alanine + H2O => L-alanine-D-glutamate-meso-2,6-diaminoheptanedioate + ala-D | periplasm | - | - | -
3PEPTabcpp: Tripeptide (LalaDgluMdap) transport via ABC system (periplasm) | ATP C10H12N5O13P3 [cytosol] + H2O [cytosol] + L-alanine-D-glutamate-meso-2,6-diaminoheptanedioate [periplasm] => ADP C10H12N5O10P2 [cytosol] + H+ [cytosol] + L-alanine-D-glutamate-meso-2,6-diaminoheptanedioate [cytosol] + Phosphate [cytosol] | several | - | - | -
AGMt2pp: GlcNAc-anhMurNAc transport in via proton symport (periplasm) | N-Acetyl-D-glucosamine(anhydrous)N-Acetylmuramic acid [periplasm] + H+ [periplasm] => H+ [cytosol] + N-Acetyl-D-glucosamine(anhydrous)N-Acetylmuramic acid [cytosol] | several | - | - | -
AGM4PCPpp: N-Acetyl-D-glucosamine(anhydrous)N-Acetylmuramyl-tetrapeptide L,D-carboxypeptidase (periplasmic) | N-Acetyl-D-glucosamine(anhydrous)N-Acetylmuramyl-tetrapeptide + H2O => N-Acetyl-D-glucosamine(anhydrous)N-Acetylmuramyl-tripeptide + ala-D | periplasm | - | - | -
AGM3PApp: N-Acetyl-D-glucosamine(anhydrous)N-Acetylmuramyl-tripeptide amidase (periplasm) | N-Acetyl-D-glucosamine(anhydrous)N-Acetylmuramyl-tripeptide + H2O => L-alanine-D-glutamate-meso-2,6-diaminoheptanedioate + N-Acetyl-D-glucosamine(anhydrous)N-Acetylmuramic acid | periplasm | - | - | -
MDDEP1pp: Murein D,D-endopeptidase (murein4px4p) (periplasm) | H2O + Two disacharide linked murein units, tetrapeptide corsslinked tetrapeptide (A2pm->D-ala) (middle of chain) => Two linked disacharide tetrapeptide murein units (uncrosslinked, middle of chain) | periplasm | - | - | -
MLDEP1pp: Murein L,D-endopeptidase (murein3px3p) (periplasm) | H2O + Two disacharide linked murein units, tripeptide crosslinked tripeptide (A2pm->A2pm) (middle of chain) => Two linked disacharide tripeptide murein units (uncrosslinked, middle of chain) | periplasm | - | - | -
MLTGY2pp: Murein lytic transglycosylase (murein4p3p) (periplasm) | Two linked disacharide tetrapeptide and tripeptide murein units (uncrosslinked, middle of chain) => N-Acetyl-D-glucosamine(anhydrous)N-Acetylmuramyl-tetrapeptide + N-Acetyl-D-glucosamine(anhydrous)N-Acetylmuramyl-tripeptide | periplasm | - | - | -